stellatic acid biosynthesis in Flavonifractor plautii
Subsystem of YL31 (AGStecher/OMM12-Resource), a genome-scale metabolic model of Flavonifractor plautii. It holds 3 reactions and 1 gene.

reaction | equation | compartment | EC | gene rule | PMID
rxn01213_c0: Dimethylallyl-diphosphate:isopentenyl-diphosphate | Isopentenyldiphosphate + DMAPP <=> PPi + H+ + Geranyldiphosphate | cytosol | 2.5.1.1 | QQR05822_1 | -
rxn01466_c0: Geranyl-diphosphate:isopentenyl-diphosphate geranyltrans-transferase | Isopentenyldiphosphate + Geranyldiphosphate => PPi + H+ + Farnesyldiphosphate | cytosol | 2.5.1.10 | QQR05822_1 | -
rxn01486_c0: trans,trans-Farnesyl-diphosphate:isopentenyl-diphosphate farnesyltranstransferase | Isopentenyldiphosphate + Farnesyldiphosphate => PPi + H+ + Geranylgeranyl diphosphate | cytosol | 2.5.1.29 | QQR05822_1 | -